One subsystem of GCA_900475675.1 (dienerlab/2026_strain_course), a genome-scale metabolic model of an organism or community that the file does not name: 76 reactions and 8 genes.

reaction | equation | compartment | EC | gene rule | PMID
Dodecanoyl-[acyl-carrier protein]:malonyl-CoA C-acyltransferase(decarboxylating, oxoacyl- and enoyl-reducing) | H+ + NADH + (2E)-Dodecenoyl-[acp] → NAD + Dodecanoyl-ACP | cytosol | 1.3.1.9 | LS483403_1_1127 or LS483403_1_1582 or LS483403_1_284 | -
dodecanoyl-[acyl-carrier-protein]:malonyl-[acyl-carrier-protein] C-acyltransferase (decarboxylating) | H+ + Dodecanoyl-ACP + Malonyl-acyl-carrierprotein- → CO2 + 3-oxotetradecanoyl-acp + ACP | cytosol | 2.3.1.180 | LS483403_1_1127 or LS483403_1_1300 or LS483403_1_1582 or LS483403_1_282 or LS483403_1_286 or LS483403_1_287 | -
(3R)-3-Hydroxytetradecanoyl-[acyl-carrier-protein]:NADP+ oxidoreductase | NADP + HMA ⇌ H+ + NADPH + 3-oxotetradecanoyl-acp | cytosol | 2.3.1.85, 2.3.1.86 | LS483403_1_1127 or LS483403_1_1582 or LS483403_1_286 | -
(3R)-3-Hydroxybutanoyl-[acyl-carrier-protein] hydro-lyase | (R)-3-Hydroxybutanoyl-[acyl-carrier protein] → H2O + But-2-enoyl-[acyl-carrier protein] | cytosol | 4.2.1.59 | LS483403_1_289 | -
Butyryl-[acyl-carrier protein]:malonyl-CoA C-acyltransferase(decarboxylating, oxoacyl- and enoyl-reducing) | H+ + NADH + But-2-enoyl-[acyl-carrier protein] → NAD + Butyryl-ACP | cytosol | 1.3.1.9 | LS483403_1_1127 or LS483403_1_1582 or LS483403_1_284 | -
butyryl-[acyl-carrier protein]:malonyl-[acyl-carrier-protein] C-acyltransferase (decarboxylating) | H+ + Butyryl-ACP + Malonyl-acyl-carrierprotein- → CO2 + 3-Oxohexanoyl-[acp] + ACP | cytosol | 2.3.1.180 | LS483403_1_1127 or LS483403_1_1300 or LS483403_1_1582 or LS483403_1_282 or LS483403_1_286 or LS483403_1_287 | -
(3R)-3-Hydroxyhexanoyl-[acyl-carrier-protein]:NADP+ oxidoreductase | NADP + D-3-Hydroxyhexanoyl-[acp] ⇌ H+ + NADPH + 3-Oxohexanoyl-[acp] | cytosol | 2.3.1.85, 2.3.1.86 | LS483403_1_1127 or LS483403_1_1582 or LS483403_1_286 | -
3-hydroxyacyl-[acyl-carrier-protein] dehydratase (n-C4:0) | (R)-3-Hydroxyacyl-[acyl-carrier protein] ⇌ H2O + But-2-enoyl-[acyl-carrier protein] | cytosol | 4.2.1.59 | LS483403_1_289 | -
(3R)-3-Hydroxybutanoyl-[acyl-carrier-protein] hydro-lyase | D-3-Hydroxyhexanoyl-[acp] ⇌ H2O + (2E)-Hexenoyl-[acp] | cytosol | 2.3.1.85, 2.3.1.86 | LS483403_1_1127 or LS483403_1_1300 or LS483403_1_1582 or LS483403_1_286 or LS483403_1_289 | -
Hexanoyl-[acyl-carrier protein]:malonyl-CoA C-acyltransferase(decarboxylating, oxoacyl- and enoyl-reducing) | H+ + NADH + (2E)-Hexenoyl-[acp] → NAD + Hexanoyl-ACP | cytosol | 1.3.1.9 | LS483403_1_1127 or LS483403_1_1582 or LS483403_1_284 | -
hexanoyl-[acyl-carrier protein]:malonyl-[acyl-carrier-protein] C-acyltransferase (decarboxylating) | H+ + Hexanoyl-ACP + Malonyl-acyl-carrierprotein- → CO2 + 3-oxooctanoyl-acp + ACP | cytosol | 2.3.1.180 | LS483403_1_1127 or LS483403_1_1300 or LS483403_1_1582 or LS483403_1_282 or LS483403_1_286 or LS483403_1_287 | -
(3R)-3-Hydroxyoctanoyl-[acyl-carrier-protein]:NADP+ oxidoreductase | NADP + (R)-3-Hydroxyoctanoyl-[acyl-carrier protein] ⇌ H+ + NADPH + 3-oxooctanoyl-acp | cytosol | 2.3.1.85, 2.3.1.86 | LS483403_1_1127 or LS483403_1_1582 or LS483403_1_286 | -
(3R)-3-Hydroxypalmitoyl-[acyl-carrier-protein] hydro-lyase | R-3-hydroxypalmitoyl-acyl-carrierprotein- ⇌ H2O + (2E)-Hexadecenoyl-[acp] | cytosol | 2.3.1.85, 2.3.1.86 | LS483403_1_1127 or LS483403_1_1300 or LS483403_1_1582 or LS483403_1_286 or LS483403_1_289 | -
Hexadecanoyl-[acyl-carrier protein]:malonyl-CoA C-acyltransferase(decarboxylating, oxoacyl- and enoyl-reducing) | H+ + NADH + (2E)-Hexadecenoyl-[acp] → NAD + hexadecanoyl-acp | cytosol | 1.3.1.9 | LS483403_1_1127 or LS483403_1_1582 or LS483403_1_284 | -
trans hexadecenoyl-[acp] reductase | H+ + NADH + (2E)-Hexadecenoyl-[acp] → NAD + Palmitoyl-ACP | cytosol | 1.3.1.9 | LS483403_1_284 | -
3-oxoacyl-[acyl-carrier-protein] synthase (n-C18:0) | H+ + Malonyl-acyl-carrierprotein- + Palmitoyl-ACP → CO2 + ACP + 3-Oxooctadecanoyl-[acyl-carrier protein] | cytosol | 2.3.1.179, 2.3.1.41 | LS483403_1_287 | -
3-oxoacyl-[acyl-carrier-protein] reductase (n-C18:0) | H+ + NADPH + 3-Oxooctadecanoyl-[acyl-carrier protein] ⇌ NADP + R-3-Hydroxyoctadecanoyl-acyl-carrierprotein- | cytosol | 1.1.1.100 | - | -
3-hydroxyacyl-[acyl-carrier-protein] dehydratase (n-C18:0) | R-3-Hydroxyoctadecanoyl-acyl-carrierprotein- → H2O + trans-octadec-2-enoyl-[acyl-carrier protein] | cytosol | 4.2.1.59 | LS483403_1_289 | -
(3R)-3-Hydroxybutanoyl-[acyl-carrier-protein] hydro-lyase | (R)-3-Hydroxyoctanoyl-[acyl-carrier protein] → H2O + (2E)-Octenoyl-[acp] | cytosol | 2.3.1.85, 2.3.1.86 | LS483403_1_1127 or LS483403_1_1300 or LS483403_1_1582 or LS483403_1_286 or LS483403_1_289 | -
Octanoyl-[acyl-carrier protein]:malonyl-CoA C-acyltransferase(decarboxylating, oxoacyl- and enoyl-reducing) | H+ + NADH + (2E)-Octenoyl-[acp] → NAD + Octanoyl-ACP | cytosol | 1.3.1.9 | LS483403_1_1127 or LS483403_1_1582 or LS483403_1_284 | -
Octanoyl-[acyl-carrier protein]:malonyl-[acyl-carrier-protein] C-acyltransferase (decarboxylating) | H+ + Octanoyl-ACP + Malonyl-acyl-carrierprotein- → CO2 + 3-oxodecanoyl-acp + ACP | cytosol | 2.3.1.180 | LS483403_1_1127 or LS483403_1_1300 or LS483403_1_1582 or LS483403_1_282 or LS483403_1_286 or LS483403_1_287 | -
(3R)-3-Hydroxydecanoyl-[acyl-carrier-protein]:NADP+ oxidoreductase | H+ + NADPH + 3-oxodecanoyl-acp → NADP + (R)-3-Hydroxydecanoyl-[acyl-carrier protein] | cytosol | 2.3.1.85, 2.3.1.86 | LS483403_1_1127 or LS483403_1_1582 or LS483403_1_286 | -
(3R)-3-Hydroxybutanoyl-[acyl-carrier-protein] hydro-lyase | (R)-3-Hydroxydecanoyl-[acyl-carrier protein] ⇌ H2O + (2E)-Decenoyl-[acp] | cytosol | 2.3.1.85, 2.3.1.86 | LS483403_1_1127 or LS483403_1_1300 or LS483403_1_1582 or LS483403_1_286 or LS483403_1_289 | -
Decanoyl-[acyl-carrier protein]:malonyl-CoA C-acyltransferase(decarboxylating, oxoacyl- and enoyl-reducing) | H+ + NADH + (2E)-Decenoyl-[acp] → NAD + Decanoyl-ACP | cytosol | 1.3.1.9 | LS483403_1_1127 or LS483403_1_1582 or LS483403_1_284 | -
Decanoyl-[acyl-carrier protein]:malonyl-[acyl-carrier-protein] C-acyltransferase (decarboxylating) | H+ + Decanoyl-ACP + Malonyl-acyl-carrierprotein- → CO2 + 3-oxododecanoyl-acp + ACP | cytosol | 2.3.1.180 | LS483403_1_1127 or LS483403_1_1300 or LS483403_1_1582 or LS483403_1_282 or LS483403_1_286 or LS483403_1_287 | -
(3R)-3-Hydroxydodecanoyl-[acyl-carrier-protein]:NADP+ oxidoreductase | NADP + D-3-Hydroxydodecanoyl-[acp] ⇌ H+ + NADPH + 3-oxododecanoyl-acp | cytosol | 2.3.1.85, 2.3.1.86 | LS483403_1_1127 or LS483403_1_1582 or LS483403_1_286 | -
(3R)-3-Hydroxypalmitoyl-[acyl-carrier-protein] hydro-lyase | HMA ⇌ H2O + (2E)-Tetradecenoyl-[acp] | cytosol | 2.3.1.85, 2.3.1.86 | LS483403_1_1127 or LS483403_1_1300 or LS483403_1_1582 or LS483403_1_286 or LS483403_1_289 | -
Tetradecanoyl-[acyl-carrier protein]:malonyl-CoA C-acyltransferase(decarboxylating, oxoacyl- and enoyl-reducing) | H+ + NADH + (2E)-Tetradecenoyl-[acp] → NAD + Myristoyl-ACP | cytosol | 1.3.1.9 | LS483403_1_1127 or LS483403_1_1582 or LS483403_1_284 | -
Tetradecanoyl-[acyl-carrier protein]:malonyl-[acyl-carrier-protein] C-acyltransferase (decarboxylating) | H+ + Myristoyl-ACP + Malonyl-acyl-carrierprotein- → CO2 + 3-oxohexadecanoyl-acp + ACP | cytosol | 2.3.1.180 | LS483403_1_1127 or LS483403_1_1300 or LS483403_1_1582 or LS483403_1_282 or LS483403_1_286 or LS483403_1_287 | -
(3R)-3-Hydroxypalmitoyl-[acyl-carrier-protein]:NADP+ oxidoreductase | NADP + R-3-hydroxypalmitoyl-acyl-carrierprotein- ⇌ H+ + NADPH + 3-oxohexadecanoyl-acp | cytosol | 2.3.1.85, 2.3.1.86 | LS483403_1_1127 or LS483403_1_1582 or LS483403_1_286 | -
(3R)-3-Hydroxybutanoyl-[acyl-carrier protein]:NADP+ oxidoreductase | NADP + (R)-3-Hydroxybutanoyl-[acyl-carrier protein] ⇌ H+ + NADPH + Acetoacetyl-ACP | cytosol | 2.3.1.85, 2.3.1.86 | LS483403_1_1127 or LS483403_1_1582 or LS483403_1_286 | -
4-methyl-3-oxo-hexanoyl-ACP:NADP+ oxidoreductase | H+ + NADPH + 4-methyl-3-oxo-hexanoyl-ACP ⇌ NADP + 4-methyl-3-hydroxy-hexanoyl-ACP | cytosol | 1.1.1.100 | - | -
6-methyl-3-oxo-octanoyl-ACP:NADP+ oxidoreductase | H+ + NADPH + 6-methyl-3-oxo-octanoyl-ACP ⇌ NADP + 6-methyl-3-hydroxy-octanoyl-ACP | cytosol | 1.1.1.100 | - | -
8-methyl-3-oxo-decanoyl-ACP:NADP+ oxidoreductase | H+ + NADPH + 8-methyl-3-oxo-decanoyl-ACP ⇌ NADP + 8-methyl-3-hydroxy-decanoyl-ACP | cytosol | 1.1.1.100 | - | -
10-methyl-3-oxo-dodecanoyl-ACP:NADP+ oxidoreductase | H+ + NADPH + 10-methyl-3-oxo-dodecanoyl-ACP ⇌ NADP + 10-methyl-3-hydroxy-dodecanoyl-ACP | cytosol | 1.1.1.100 | - | -
12-methyl-3-oxo-tetra-decanoyl-ACP:NADP+ oxidoreductase | H+ + NADPH + 12-methyl-3-oxo-tetra-decanoyl-ACP ⇌ NADP + 12-methyl-3-hydroxy-tetra-decanoyl-ACP | cytosol | 1.1.1.100 | - | -
14-methyl-3-oxo-hexa-decanoyl-ACP:NADP+ oxidoreductase | H+ + NADPH + 14-methyl-3-oxo-hexa-decanoyl-ACP ⇌ NADP + 14-methyl-3-hydroxy-hexa-decanoyl-ACP | cytosol | 1.1.1.100 | - | -
5-methyl-3-oxo-hexanoyl-ACP:NADP+ oxidoreductase | H+ + NADPH + 5-methyl-3-oxo-hexanoyl-ACP ⇌ NADP + 5-methyl-3-hydroxy-hexanoyl-ACP | cytosol | 1.1.1.100 | - | -
7-methyl-3-oxo-octanoyl-ACP:NADP+ oxidoreductase | H+ + NADPH + 7-methyl-3-oxo-octanoyl-ACP ⇌ NADP + 7-methyl-3-hydroxy-octanoyl-ACP | cytosol | 1.1.1.100 | - | -
9-methyl-3-oxo-decanoyl-ACP:NADP+ oxidoreductase | H+ + NADPH + 9-methyl-3-oxo-decanoyl-ACP ⇌ NADP + 9-methyl-3-hydroxy-decanoyl-ACP | cytosol | 1.1.1.100 | - | -
11-methyl-3-oxo-dodecanoyl-ACP:NADP+ oxidoreductase | H+ + NADPH + 11-methyl-3-oxo-dodecanoyl-ACP ⇌ NADP + 11-methyl-3-hydroxy-dodecanoyl-ACP | cytosol | 1.1.1.100 | - | -
13-methyl-3-oxo-tetra-decanoyl-ACP:NADP+ oxidoreductase | H+ + NADPH + 13-methyl-3-oxo-tetra-decanoyl-ACP ⇌ NADP + 13-methyl-3-hydroxy-tetra-decanoyl-ACP | cytosol | 1.1.1.100 | - | -
15-methyl-3-oxo-hexa-decanoyl-ACP:NADP+ oxidoreductase | H+ + NADPH + 15-methyl-3-oxo-hexa-decanoyl-ACP ⇌ NADP + 15-methyl-3-hydroxy-hexa-decanoyl-ACP | cytosol | 1.1.1.100 | - | -
4-methyl-3-oxo-pentanoyl-ACP:NADP+ oxidoreductase | H+ + NADPH + 4-methyl-3-oxo-pentanoyl-ACP ⇌ NADP + 4-methyl-3-hydroxy-pentanoyl-ACP | cytosol | 1.1.1.100 | - | -
6-methyl-3-oxo-heptanoyl-ACP:NADP+ oxidoreductase | H+ + NADPH + 6-methyl-3-oxo-heptanoyl-ACP ⇌ NADP + 6-methyl-3-hydroxy-heptanoyl-ACP | cytosol | 1.1.1.100 | - | -
8-methyl-3-oxo-nonanoyl-ACP:NADP+ oxidoreductase | H+ + NADPH + 8-methyl-3-oxo-nonanoyl-ACP ⇌ NADP + 8-methyl-3-hydroxy-nonanoyl-ACP | cytosol | 1.1.1.100 | - | -
10-methyl-3-oxo-undecanoyl-ACP:NADP+ oxidoreductase | H+ + NADPH + 10-methyl-3-oxo-undecanoyl-ACP ⇌ NADP + 10-methyl-3-hydroxy-undecanoyl-ACP | cytosol | 1.1.1.100 | - | -
12-methyl-3-oxo-tridecanoyl-ACP:NADP+ oxidoreductase | H+ + NADPH + 12-methyl-3-oxo-tridecanoyl-ACP ⇌ NADP + 12-methyl-3-hydroxy-tridecanoyl-ACP | cytosol | 1.1.1.100 | - | -
14-methyl-3-oxo-pentadecanoyl-ACP:NADP+ oxidoreductase | H+ + NADPH + 14-methyl-3-oxo-pentadecanoyl-ACP ⇌ NADP + 14-methyl-3-hydroxy-pentadecanoyl-ACP | cytosol | 1.1.1.100 | - | -
3-Hydroxyoctodecanoyl-ACP:NADP+ oxidoreductase | H+ + NADPH + 3-Oxooctodecanoyl-ACP ⇌ NADP + 3-Hydroxyoctodecanoyl-ACP | cytosol | 1.1.1.100 | - | -
acyl-[acyl-carrier-protein]:NAD+ oxidoreductase | H+ + NADH + trans-2,3-Dehydroacyl-[acyl-carrier protein] → NAD + Acyl-[acyl-carrier protein] | cytosol | 1.3.1.9 | LS483403_1_284 | -
(3R)-3-Hydroxypalmitoyl-[acyl-carrier protein] hydro-lyase | R-3-hydroxypalmitoyl-acyl-carrierprotein- ⇌ H2O + 2-Hexadecenoyl-[acyl-carrier protein] | cytosol | 4.2.1.59 | LS483403_1_289 | -
rxn07579 | H+ + NADH + (2E)-Octadecenoyl-[acp] → NAD + Stearoyl-[acyl-carrier protein] | cytosol | 1.3.1.9 | LS483403_1_284 | -
3-oxoacyl-[acyl-carrier-protein] synthase (n-C12:1) | H+ + Malonyl-acyl-carrierprotein- + cis-dec-3-enoyl-[acyl-carrier protein] → CO2 + ACP + 3-oxo-cis-dodec-5-enoyl-[acyl-carrier protein] | cytosol | 2.3.1.179, 2.3.1.41 | LS483403_1_287 | -
3-oxoacyl-[acyl-carrier-protein] reductase (n-C12:1) | H+ + NADPH + 3-oxo-cis-dodec-5-enoyl-[acyl-carrier protein] ⇌ NADP + (R)-3-hydroxy-cis-dodec-5-enoyl-[acyl-carrier protein] | cytosol | 1.1.1.100 | - | -
3-hydroxyacyl-[acyl-carrier-protein] dehydratase (n-C12:1) | (R)-3-hydroxy-cis-dodec-5-enoyl-[acyl-carrier protein] → H2O + trans-3-cis-5-dodecenoyl-[acyl-carrier protein] | cytosol | 4.2.1.59 | LS483403_1_289 | -
enoyl-[acyl-carrier-protein] reductase (NADH) (n-C12:1) | H+ + NADH + trans-3-cis-5-dodecenoyl-[acyl-carrier protein] ⇌ NAD + cis-dodec-5-enoyl-[acyl-carrier protein] | cytosol | 1.3.1.9 | LS483403_1_284 | -
3-oxoacyl-[acyl-carrier-protein] synthase (n-C14:1) | H+ + Malonyl-acyl-carrierprotein- + cis-dodec-5-enoyl-[acyl-carrier protein] → CO2 + ACP + 3-oxo-cis-myristol-7-eoyl-[acyl-carrier protein] | cytosol | 2.3.1.179, 2.3.1.41 | LS483403_1_287 | -
3-oxoacyl-[acyl-carrier-protein] reductase (n-C14:1) | H+ + NADPH + 3-oxo-cis-myristol-7-eoyl-[acyl-carrier protein] ⇌ NADP + (R)-3-hydroxy-cis-myristol-7-eoyl-[acyl-carrier protein] | cytosol | 1.1.1.100 | - | -
3-hydroxyacyl-[acyl-carrier-protein] dehydratase (n-C14:1) | (R)-3-hydroxy-cis-myristol-7-eoyl-[acyl-carrier protein] → H2O + trans-3-cis-7-myristoleoyl-[acyl-carrier protein] | cytosol | 4.2.1.59 | LS483403_1_289 | -
enoyl-[acyl-carrier-protein] reductase (NADH) (n-C14:1) | H+ + NADH + trans-3-cis-7-myristoleoyl-[acyl-carrier protein] ⇌ NAD + Tetradecenoyl-ACP | cytosol | 1.3.1.9 | LS483403_1_284 | -
3-oxoacyl-[acyl-carrier-protein] synthase (n-C16:1) | H+ + Malonyl-acyl-carrierprotein- + Tetradecenoyl-ACP → CO2 + ACP + 3-oxo-cis-palm-9-eoyl-[acyl-carrier protein] | cytosol | 2.3.1.179, 2.3.1.41 | LS483403_1_287 | -
3-oxoacyl-[acyl-carrier-protein] reductase (n-C16:1) | H+ + NADPH + 3-oxo-cis-palm-9-eoyl-[acyl-carrier protein] ⇌ NADP + (R)-3-hydroxy-cis-palm-9-eoyl-[acyl-carrier protein] | cytosol | 1.1.1.100 | - | -
3-hydroxyacyl-[acyl-carrier-protein] dehydratase (n-C16:1) | (R)-3-hydroxy-cis-palm-9-eoyl-[acyl-carrier protein] → H2O + trans-3-cis-9-palmitoleoyl-[acyl-carrier protein] | cytosol | 4.2.1.59 | LS483403_1_289 | -
enoyl-[acyl-carrier-protein] reductase (NADH) (n-C16:1) | H+ + NADH + trans-3-cis-9-palmitoleoyl-[acyl-carrier protein] ⇌ NAD + Hexadecenoyl-ACP | cytosol | 1.3.1.9 | LS483403_1_284 | -
3-oxoacyl-[acyl-carrier-protein] synthase (n-C18:1) | H+ + Malonyl-acyl-carrierprotein- + Hexadecenoyl-ACP → CO2 + ACP + 3-oxo-cis-vacc-11-enoyl-[acyl-carrier protein] | cytosol | 2.3.1.179, 2.3.1.41 | LS483403_1_287 | -
3-oxoacyl-[acyl-carrier-protein] reductase (n-C18:1) | H+ + NADPH + 3-oxo-cis-vacc-11-enoyl-[acyl-carrier protein] ⇌ NADP + (R)-3-hydroxy-cis-vacc-11-enoyl-[acyl-carrier protein] | cytosol | 1.1.1.100 | - | -
3-hydroxyacyl-[acyl-carrier-protein] dehydratase (n-C18:1) | (R)-3-hydroxy-cis-vacc-11-enoyl-[acyl-carrier protein] → H2O + trans-3-cis-11-vacceoyl-[acyl-carrier protein] | cytosol | 4.2.1.59 | LS483403_1_289 | -
enoyl-[acyl-carrier-protein] reductase (NADH) (n-C18:1) | H+ + NADH + trans-3-cis-11-vacceoyl-[acyl-carrier protein] ⇌ NAD + Octadecenoyl-ACP | cytosol | 1.3.1.9 | LS483403_1_284 | -
b-ketoacyl synthetase (Iso-C14:0) | 12 H+ + 8 NADPH + 4 Malonyl-acyl-carrierprotein- + Iso-C6:0 ACP → 4 H2O + 4 CO2 + 8 NADP + 4 ACP + Iso-C14:0 ACP | cytosol | 2.3.1.179, 2.3.1.41 | LS483403_1_287 | -
b-ketoacyl synthetase (Iso-C15:0) | 12 H+ + 8 NADPH + 4 Malonyl-acyl-carrierprotein- + Iso-C7:0 ACP → 4 H2O + 4 CO2 + 8 NADP + 4 ACP + iso-C15:0 ACP | cytosol | 2.3.1.179, 2.3.1.41 | LS483403_1_287 | -
b-ketoacyl synthetase (C15:0) | 15 H+ + 10 NADPH + 5 Malonyl-acyl-carrierprotein- + Fatty Acid (n-C5:0 ACP) → 5 H2O + 5 CO2 + 10 NADP + 5 ACP + pentadecanoyl-ACP (n-C15:0ACP) | cytosol | 2.3.1.179, 2.3.1.41 | LS483403_1_287 | -
b-ketoacyl synthetase (Iso-C16:0) | 15 H+ + 10 NADPH + 5 Malonyl-acyl-carrierprotein- + Iso-C6:0 ACP → 5 H2O + 5 CO2 + 10 NADP + 5 ACP + Iso-C16:0 ACP | cytosol | 2.3.1.179, 2.3.1.41 | LS483403_1_287 | -
b-ketoacyl synthetase (C17:0) | 18 H+ + 12 NADPH + 6 Malonyl-acyl-carrierprotein- + Fatty Acid (n-C5:0 ACP) → 6 H2O + 6 CO2 + 12 NADP + 6 ACP + heptadecanoyl-ACP (n-C17:0ACP) | cytosol | 2.3.1.179, 2.3.1.41 | LS483403_1_287 | -
MALONYL-ACPDECARBOX-RXN | H+ + Malonyl-acyl-carrierprotein- → CO2 + Acetyl-ACP | cytosol | 2.3.1.179, 2.3.1.41 | LS483403_1_287 | -
Acyl-[acyl-carrier-protein]:malonyl-[acyl-carrier-protein] C-acyltransferase (decarboxylating) | H+ + Malonyl-acyl-carrierprotein- + Acetyl-ACP → CO2 + Acetoacetyl-ACP + ACP | cytosol | 2.3.1.180 | LS483403_1_1127 or LS483403_1_1300 or LS483403_1_1582 or LS483403_1_282 or LS483403_1_286 or LS483403_1_287 | -

Genes: LS483403_1_1127, LS483403_1_1582, LS483403_1_284, LS483403_1_289, LS483403_1_1300, LS483403_1_286, LS483403_1_282, LS483403_1_287

Subsystem: (5Z)-dodecenoate biosynthesis I